One subsystem of iRR1083 (opencobra/m_model_collection), a genome-scale metabolic model of Salmonella enterica subsp. enterica serovar Typhimurium str. LT2: 11 reactions and 24 genes.
The model file names no subsystems; reactions are grouped by the subsystem or pathway that their identifiers have in BiGG, VMH, KEGG or MetaCyc, so a group may be only a fragment of its pathway.

1. aconitase half reaction A Citrate hydro lyase, EC 4.2.1.3
   Citrate ⇌ H2O + cis Aconitate  (cytosol)
   Genes: acnB [STM0158] or acnA [STM1712]

2. aconitase half reaction B Isocitrate hydro lyase, EC 4.2.1.3
   H2O + cis Aconitate ⇌ Isocitrate  (cytosol)
   Genes: acnA [STM1712] or acnB [STM0158]

3. isocitrate dehydrogenase NADP
   Isocitrate + NADP+ ⇌ CO2 + Nicotinamide adenine dinucleotide phosphate reduced + 2 Oxoglutarate  (cytosol)
   Genes: icdA [STM1238]

4. Citrate lyase, EC 4.1.3.6
   Citrate → Acetate + Oxaloacetate  (cytosol)
   Genes: (citD2 [STM0059] and citE2 [STM0060] and citF2 [STM0061]) or (citF [STM0621] and citE [STM0622] and citD [STM0623])

5. citrate synthase, EC 2.3.3.1, 2.3.3.16, 2.3.3.3
   H2O + Acetyl CoA + Oxaloacetate → H + Citrate + CoA  (cytosol)
   Genes: gltA [STM0730]

6. malate dehydrogenase, EC 1.1.1.299, 1.1.1.37
   L Malate + NAD+ ⇌ H + Oxaloacetate + Nicotinamide adenine dinucleotide reduced  (cytosol)
   Genes: mdh [STM3359]

7. fumarate reductase
   Menaquinol 8 + Fumarate → Menaquinone 8 + Succinate  (cytosol)
   Genes: frdD [STM4340] and frdC [STM4341] and frdB [STM4342] and frdA [STM4343]

8. succinate dehydrogenase
   FAD + Succinate → Fumarate + FADH2  (cytosol)
   Genes: sdhC [STM0732] and sdhD [STM0733] and sdhA [STM0734] and sdhB [STM0735]

9. fumarate reductase, EC 1.3.99.1
   Fumarate + 2 Demethylmenaquinol 8 → Succinate + 2 Demethylmenaquinone 8  (cytosol)
   Genes: frdD [STM4340] and frdC [STM4341] and frdB [STM4342] and frdA [STM4343]

10. succinyl CoA synthetase ADP forming, EC 6.2.1.5
   Succinate + ATP + CoA ⇌ Phosphate + ADP + Succinyl CoA  (cytosol)
   Genes: sucC [STM0738] and sucD [STM0739]

11. fumarase, EC 4.2.1.2
   H2O + Fumarate ⇌ L Malate  (cytosol)
   Genes: fumA [STM1468] or fumB [STM4300] or fumC [STM1469]

Genes: acnB, acnA, citD2, citE2, citF2, citF, citE, citD, gltA, frdD, frdC, frdB, frdA, fumA, fumB, fumC, icdA, mdh, sdhC, sdhD, sdhA, sdhB, sucC, sucD

Subsystem: Citric Acid Cycle